1258.0 (lanl/friendlyNets): Arginine and proline metabolism
Organism: Peptoniphilus asaccharolyticus
11 reactions and 9 genes.
The model file names no subsystems; reactions are grouped by the subsystem or pathway that their identifiers have in BiGG, VMH, KEGG or MetaCyc, so a group may be only a fragment of its pathway.

reaction | equation | compartment | EC | gene rule | PMID
rxn00179_c0: ATP:L-glutamate 5-phosphotransferase | ATP + L-Glutamate -> L-Glutamyl 5-phosphate + ADP | cytosol | 2.7.2.11 | MBL7575214.1 | -
rxn02373_c0: L-glutamate-5-semialdehyde:NADP+ 5-oxidoreductase (phosphorylating) | NADPH + H+ + L-Glutamyl 5-phosphate -> L-Glutamate5-semialdehyde + NADP + Phosphate | cytosol | 1.2.1.41 | MBL7575213.1 | -
rxn02374_c0: L-glutamate 5-semialdehyde dehydratase (spontaneous) | L-Glutamate5-semialdehyde -> H2O + H+ + 1-Pyrroline-5-carboxylate | cytosol | - | - | -
rxn00931_c0: L-Proline:NADP+ 5-oxidoreductase | NADP + L-Proline <-> 1-Pyrroline-5-carboxylate + NADPH + 2 H+ | cytosol | 1.5.1.2 | MBL7576227.1 | -
rxn00929_c0: L-Proline:NAD+ 5-oxidoreductase | NAD + L-Proline <-> NADH + 2 H+ + 1-Pyrroline-5-carboxylate | cytosol | 1.5.1.2 | MBL7576227.1 | -
rxn00467_c0: L-Ornithine:2-oxo-acid aminotransferase | L-Glutamate + L-Glutamate5-semialdehyde -> 2-Oxoglutarate + Ornithine | cytosol | 2.6.1.13 | - | -
rxn00471_c0: L-ornithine ammonia-lyase (cyclizing; L-proline-forming) | Ornithine -> NH3 + L-Proline | cytosol | 4.3.1.12 | MBL7574531.1 | -
rxn01019_c0: Carbamoyl-phosphate:L-ornithine carbamoyltransferase | Ornithine + Carbamoylphosphate -> Phosphate + H+ + Citrulline | cytosol | 2.1.3.3 | MBL7576374.1 | -
rxn00395_c0: L-Arginine iminohydrolase | H2O + L-Arginine -> Citrulline + NH3 | cytosol | 3.5.3.6 | MBL7575013.1 | -
rxn00405_c0: L-arginine carboxy-lyase (agmatine-forming) | L-Arginine + H+ -> Agmatine + CO2 | cytosol | 4.1.1.19 | MBL7575891.1 | -
rxn00002_c0: Urea-1-carboxylate amidohydrolase | Allophanate + H2O + 3 H+ -> 2 CO2 + 2 NH3 | cytosol | 3.5.1.54 | MBL7576343.1 and MBL7576344.1 | -

Genes: MBL7575214.1, MBL7575013.1, MBL7574531.1, MBL7575891.1, MBL7576227.1, MBL7575213.1, MBL7576343.1, MBL7576344.1, MBL7576374.1